Calvin-Benson cycle in Arabidopsis thaliana
Subsystem of Arnold2014_WT_cold_Loopless (HAHerrmann/FluxSamplingCol0Fum2), a genome-scale metabolic model of Arabidopsis thaliana. It holds 5 reactions and 19 genes.

1. SBP aldolase, EC 4.1.2.13
   Dihydroxyacetone phosphate + Erythrose 4-phosphate => Sedoheptulose 1,7-bisphosphate  (chloroplast)
   Genes: 4*(PDE345 [AT2G01140] or FBA5 [AT4G26530] or FBA8 [AT3G52930] or FBA2 [AT4G38970] or FBA4 [AT5G03690] or FBA1 [AT2G21330])

2. SBPase_h, EC 3.1.3.37
   H2O, water + Sedoheptulose 1,7-bisphosphate => Orthophosphate + Sedoheptulose 7-phosphate  (chloroplast)
   Genes: 2*(SBPASE [AT3G55800])

3. Ru5P kinase, EC 2.7.1.19
   Ribulose 5-phosphate + ATP => Ribulose 1,5-bisphosphate + H+, proton + ADP  (chloroplast)
   Genes: 2*(PRK [AT1G32060])

4. GAP dehydrogenase, EC 1.2.1.13
   H+, proton + NADPH + 3-Phospho-D-glyceroyl phosphate => NADP+ + Glyceraldehyde 3-phosphate + Orthophosphate  (chloroplast)
   Genes: 4*(GAPA [AT3G26650] or GAPA-2 [AT1G12900]) or (2*(GAPA [AT3G26650] or GAPA-2 [AT1G12900]) and 2*(GAPB [AT1G42970]))
   Evidence: PMID 20516587

5. RuBisCO, EC 4.1.1.39
   CO2, carbon dioxide + Ribulose 1,5-bisphosphate + H2O, water => 2 H+, proton + 2 3-Phosphoglycerate  (chloroplast)
   Genes: 8*(rbcL [ATCG00490]) and 8*(RBCS1B [AT5G38430] or RBCS2B [AT5G38420] or RBCS1A [AT1G67090] or RBCS3B [AT5G38410])